One subsystem of Generated by homology with MetaCyc database (JunGeng/Microbiota-D3), a genome-scale metabolic model of Turicibacter sanguinis: 4 reactions and 3 genes.

- L-glutamate + NADP+ + H2O <-> 2-oxoglutarate + ammonium + NADPH + H+ in the system. glutamate dehydrogenase 1 (NADP-dependent);glutamate dehydrogenase 2 (NADP-dependent);glutamate dehydrogenase (NADP-dependent);L-glutamate:NADP+ oxidoreductase (deaminating) (EC 1.4.1.4), encoded by WP_055277325.1.
- (S)-malate <-> fumarate + H2O in the system. fumarase;fumarate hydratase;fumarase C;fumarase A;fumarase B (EC 4.2.1.2), encoded by WP_055275257.1.
- citrate <-> cis-aconitate + H2O in the system. citrate hydro-lyase;citrate dehydratase;citrate hydro-lyase (cis-aconitate-forming);aconitase;aconitate hydratase;Cytoplasmic aconitate hydratase, encoded by WP_055275787.1.
- cis-aconitate + H2O <-> D-threo-isocitrate in the system. D-threo-isocitrate hydro-lyase (cis-aconitate-forming);aconitate hydratase;aconitase, encoded by WP_055275787.1.

Subsystem: partial TCA cycle (obligate autotrophs)